Transport, Outer Membrane in an organism or community that the file does not name
Subsystem of ML_bin_33_pep (JianfengLiu1/Biohydrogen_GEMs_iMeta), a genome-scale metabolic model of an organism or community that the file does not name. It holds 5 reactions and 1 gene.
The model file names no subsystems; reactions are grouped by the subsystem or pathway that their identifiers have in BiGG, VMH, KEGG or MetaCyc, so a group may be only a fragment of its pathway.

reaction | equation | compartment | EC | gene rule | PMID
Arsenate transporter (extracellular to periplasm) | Arsenate [extracellular space] <=> Arsenate [periplasm] | several | - | - | -
Co transport via diffusion (extracellular to periplasm) | Carbon monoxide [extracellular space] <=> Carbon monoxide [periplasm] | several | - | none (spontaneous) | -
Isobutyrate transport via diffusion (extracellular to periplasm) | Isobutyrate [extracellular space] <=> Isobutyrate [periplasm] | several | - | - | -
Novobiocin transport via diffusion (extracellular to periplasm) | Novobiocin [extracellular space] <=> Novobiocin [periplasm] | several | - | none (spontaneous) | -
Novobiocin transport via TolC system | H+ [periplasm] + Novobiocin [periplasm] => H+ [cytosol] + Novobiocin [extracellular space] | several | - | ML_bin_33_GM001925 | -